# Ubiquinone and other terpenoid-quinone biosynthesis - Chlamydia trachomatis J/6276tet1
KEGG pathway ctjt00130
Organism: Chlamydia trachomatis J/6276tet1 (Prokaryotes > Bacteria > Chlamydiota > Chlamydia)
Genes are placed on KEGG's reference pathway by orthology. The organism may not use every step.
Class: Metabolism > Metabolism of cofactors and vitamins

Ubiquinone (UQ), also called coenzyme Q, and plastoquinone (PQ) are electron carriers in oxidative phosphorylation and photosynthesis, respectively. The quinoid nucleus of ubiquinone is derived from the shikimate pathway; 4-hydroxybenzoate is directly formed from chorismate in bacteria, while it can be formed from either chorismate or tyrosine in yeast. The following biosynthesis of terpenoid moiety involves reactions of prenylation, decarboxylation, and three hydroxylations alternating with three methylations. The order of these reactions are somewhat different between bacteria and yeast. Phylloquinone (vitamin K1), menaquinone (vitamin K2), and tocopherol (vitamin E) are fat-soluble vitamins. Phylloquinone is a compound present in all photosynthetic plants serving as a cofactor for photosystem I-mediated electron transport. Menaquinone is an obligatory component of the electron-transfer pathway in bacteria.

Reactions:
  4-Hydroxybenzoate + all-trans-Polyprenyl diphosphate => 4-Hydroxy-3-polyprenylbenzoate. all-trans-Polyprenyl diphosphate + 4-Hydroxybenzoate <=> 4-Hydroxy-3-polyprenylbenzoate + Diphosphate (R05000, EC 2.5.1.39). Catalysed by 4-hydroxybenzoate polyprenyltransferase: ubiA (CTJTET1_01140).
  2-Methoxy-6-all-trans-polyprenyl-1,4-benzoquinol => 5-Methoxy-2-methyl-3-(all-trans-polyprenyl)benzene-1,4-diol. S-Adenosyl-L-methionine + 2-Methoxy-6-all-trans-polyprenyl-1,4-benzoquinol <=> S-Adenosyl-L-homocysteine + 5-Methoxy-2-methyl-3-(all-trans-polyprenyl)benzene-1,4-diol (R09737, EC 2.1.1.201). Catalysed by demethylmenaquinone methyltransferase / 2-methoxy-6-polyprenyl-1,4-benzoquinol methylase: ubiE (CTJTET1_02245).
  Demethylmenaquinol => Menaquinol. Demethylmenaquinol + S-Adenosyl-L-methionine <=> Menaquinol + S-Adenosyl-L-homocysteine (R09736, EC 2.1.1.163). Catalysed by demethylmenaquinone methyltransferase / 2-methoxy-6-polyprenyl-1,4-benzoquinol methylase: ubiE.
  4-Hydroxy-3-polyprenylbenzoate => 2-Polyprenylphenol. 2-Polyprenylphenol + CO2 <=> 4-Hydroxy-3-polyprenylbenzoate (R04985, EC 4.1.1.98). Catalysed by flavin prenyltransferase: CTJTET1_01145.
  3-[(1-Carboxyvinyl)oxy]benzoate => 6-Amino-6-deoxyfutalosine. S-Adenosyl-L-methionine + 3-[(1-Carboxyvinyl)oxy]benzoate + H2O <=> 6-Amino-6-deoxyfutalosine + L-Methionine + HCO3- (R10667, EC 2.5.1.120). Catalysed by aminodeoxyfutalosine synthase: CTJTET1_02235.
  Dehypoxanthine futalosine => Cyclic dehypoxanthine futalosine. Dehypoxanthine futalosine + S-Adenosyl-L-methionine <=> Cyclic dehypoxanthine futalosine + 5'-Deoxyadenosine + L-Methionine (R08588, EC 1.21.98.1). Catalysed by cyclic dehypoxanthinyl futalosine synthase: CTJTET1_04260.
  2-Polyprenyl-6-methoxy-1,4-benzoquinone + S-Adenosyl-L-methionine <=> 2-Polyprenyl-3-methyl-6-methoxy-1,4-benzoquinone + S-Adenosyl-L-homocysteine (R08774). Catalysed by demethylmenaquinone methyltransferase / 2-methoxy-6-polyprenyl-1,4-benzoquinol methylase: ubiE.
